EbieneusiH348 (maureencarey/paradigm): Exchange and demand reactions
Organism: an organism or community that the file does not name
167 reactions.

Boundary reactions, cytosol, both ways: lipid.

Boundary reactions, extracellular space, both ways: L-Aspartate; Coprogen; Cu+; L-Cysteine; Dodecanoate (n-C12:0); Phosphoethanolamine KDO(2)-lipid (A); Iron (Fe3+); Fe(III)dicitrate; Ferrichrome; GDP; Glycerol 3-phosphate; Isethionic acid; Potassium; Sodium; (O16 antigen)x4 core oligosaccharide lipid A; Protoheme C34H30FeN4O4; Putrescine; Taurine C2H7NO3S; Tetradecanoate (n-C14:0); L-Tyrosine; Urea; Zinc; H+; Aerobactin; Citrate; Cold adapted KDO(2)-lipid (A); Core oligosaccharide lipid A diphosphate; L-Carnitine; Fe(III)hydroxamate; Enterochelin; Reduced glutathione; L-Histidine; L-Isoleucine; L-Lysine; Magnesium; Manganese; Molybdate; Octadecenoate (n-C18:1); Ornithine; Phosphate; Sulfate; Sulfoacetate; KDO(2)-lipid IV(A); H2O; Ergosterol; Hexadecanoate (n-C16:0); Hexadecenoate (n-C16:1); Octadecanoate (n-C18:0); L-Glutamate; Glycerol; L-Lactate; L-Proline; Thiamin; Zymosterol; Ammonium; Iron; Choline sulfate; Pentanesulfonate; Bicarbonate; Thiosulfate; Calcium; L-Arginine; Fe2+; Cys Gly; L-Glutamine; Glycine betaine; L-Leucine; GMP; L-Phenylalanine; L-Valine; Nickel; Glycolate; Phosphatidylethanolamine (18:0/18:2(9Z,12Z)); Phosphatidylethanolamine (18:1(11Z)/18:2(9Z,12Z)); Phosphatidylethanolamine (18:1(11Z)/18:3(5Z,9Z,12Z)); Phosphatidylethanolamine (18:1(9Z)/18:1(9Z)); Phosphatidylethanolamine (18:1(9Z)/18:4(5Z,9Z,12Z,15Z)); Phosphatidylglycerophosphate (1-(11Z)-octadecenoyl,2-hexadecanoyl, 18:1(11Z)/16:0); R Acetoin; Crotonobetaine; Ethanesulfonate; ARSENOBETAINE C5H11AsO2; Butanesulfonate; Hexanesulfonate; Isethionate; L-Cysteate; Methanesulfonate; Proline betaine; Decanoate (n-C10:0); D-Lactate; Butanesulfonate; Choline; D-Carnitine; (enterobacterial common antigen)x4 core oligosaccharide lipid A; Ethanesulfonate; Generic ferrioxamine-Fe-III; Hexanoate (n-C6:0); Core oligosaccharide lipid A; KDO(2)-lipid (A); Octanoate (n-C8:0); Tungstate; Fecosterol; D-Glyceraldehyde; 1' Phosphoethanolamin lipidIVa; Nitrite; Hydrogen; Beta-1,3/1,4-glucan (Barley, n=6, Glc beta1->3,4 Glc); Beta-1,3/1,4-glucan (Barley, n=4, Glc beta1->3,4 Glc); 1-Phosphatidyl-D-myo-inositol (1-(9Z)-octadecenoyl,2-hexadecanoyl, 18:1(9Z)/16:0); Phosphatidylethanolamine (18:0/18:1(9Z)); Phosphatidylethanolamine (18:1(9Z)/18:2(9Z,12Z)); Phosphatidylglycerol (1-(11Z)-octadecenoyl,2-hexadecanoyl, 18:1(11Z)/16:0); Phosphatidylglycerol (1-(9Z)-octadecenoyl,2-hexadecanoyl, 18:1(9Z)/16:0); Phosphatidylglycerophosphate (1-(9Z)-octadecenoyl,2-hexadecanoyl, 18:1(9Z)/16:0); Ferrichrome C24H38FeN9O11; Sulfoacetate; Tetradecenoate (n-C14:1); 4-Amino-4-deoxy-L-arabinose modified core oligosaccharide lipid A; Episterol; Co2+; Phosphatidylethanolamine (18:0/18:3(5Z,9Z,12Z)); Phosphatidylethanolamine (18:0/18:4(5Z,9Z,12Z,15Z)); Phosphatidylethanolamine (18:1(11Z)/18:1(9Z)); Phosphatidylethanolamine (18:1(11Z)/18:4(5Z,9Z,12Z,15Z)); Phosphatidylethanolamine (18:2(9Z,12Z)/18:3(5Z,9Z,12Z)); Ferroxamine C25H46FeN6O8; MOPS; Lanosterol; Chitobiose; 1-Phosphatidyl-D-myo-inositol (1-(11Z)-octadecenoyl,2-hexadecanoyl, 18:1(11Z)/16:0); Phosphatidylethanolamine (18:1(9Z)/18:3(5Z,9Z,12Z)); Heptosyl-glucosyl-heptosyl-heptosyl-kdo2-lipidA; Heptosyl-glucosyl-heptosyl-heptosyl-kdo2-lipidA (glucosediamine); Phosphatidylglycerol (ditetradec-7-enoyl, n-C14:1); Phosphatidylglycerol (dioctadecanoyl, n-C18:0); Phosphatidylglycerophosphate (ditetradecanoyl, n-C14:0); 1,2-ditetradec-7-enoyl-sn-glycerol 3-phosphate; 1,2-ditetradecanoyl-sn-glycerol 3-phosphate; 1,2-dihexadecanoyl-sn-glycerol 3-phosphate; Periplasmic lipid A binding protein; 1' Phosphoethanolamin lipidIVa; Phosphatidylethanolamine (ditetradecanoyl, n-C14:0); Phosphatidylethanolamine (dihexadecanoyl, n-C16:0); Phosphatidylethanolamine (dihexadec-9enoyl, n-C16:1); Phosphatidylglycerol (dihexadecanoyl, n-C16:0); Phosphatidylglycerol (didodecanoyl, n-C12:0); Phosphatidylglycerophosphate (didodecanoyl, n-C12:0); Phosphatidylglycerol (ditetradecanoyl, n-C14:0); Phosphatidylglycerophosphate (ditetradec-7-enoyl, n-C14:1); Phosphatidylglycerol (dioctadec-11-enoyl, n-C18:1).

Boundary reactions, extracellular space, both ways: Phosphatidylglycerophosphate (dihexadec-9-enoyl, n-C16:1); Phosphatidylglycerophosphate (dioctadecanoyl, n-C18:0); 1,2-dihexadec-9-enoyl-sn-glycerol 3-phosphate; 1,2-didodecanoyl-sn-glycerol 3-phosphate; 1,2-dioctadecanoyl-sn-glycerol 3-phosphate; 1,2-dioctadec-11-enoyl-sn-glycerol 3-phosphate; Phosphatidylethanolamine (ditetradec-7-enoyl, n-C14:1); Phosphatidylglycerol (dihexadec-9-enoyl, n-C16:1); Phosphatidylethanolamine (didodecanoyl, n-C12:0); Phosphatidylglycerophosphate (dihexadecanoyl, n-C16:0); Phosphatidylethanolamine (dioctadecanoyl, n-C18:0); Phosphatidylglycerophosphate (dioctadec-11-enoyl, n-C18:1); Phosphatidylethanolamine (dioctadec-11-enoyl, n-C18:1); L-Threonine; S-Adenosyl-L-methionine.

Boundary reactions, extracellular, both ways: protein.